# Cardiolipin Biosynthesis CL(13:0/16:0/24:0/25:0) (SMP0195102)

Organism: Homo sapiens
Category: Metabolite Pathway / Metabolic

## Reactions among these elements
1. Dihydroxyacetone phosphate + NADH => Glycerol 3-phosphate + NAD; catalysed by Glycerol-3-phosphate dehydrogenase [NAD(+)], cytoplasmic (GPD1)

## Proteins
Glycerol-3-phosphate dehydrogenase [NAD(+)], cytoplasmic (GPD1, P21695); 1-Acyl-sn-glycerol-3-phosphate acyltransferase epsilon (AGPAT5, Q9NUQ2); Phosphatidate cytidylyltransferase 2 (CDS2, O95674); CDP-diacylglycerol--glycerol-3-phosphate 3-phosphatidyltransferase, mitochondrial (PGS1, Q32NB8); Phosphatidylglycerophosphatase and protein-tyrosine phosphatase 1 (PTPMT1, Q8WUK0); Glycerol-3-phosphate acyltransferase

## Genes in the diagram
GPAM

## Metabolites
Coenzyme A; Cytidine monophosphate; Cytidine triphosphate; Dihydroxyacetone phosphate; Glycerol 3-phosphate; Hydrogen Ion; NAD; NADH; PG(16:0/16:0); Phosphate; Pyrophosphate; Tridecanoyl-CoA; Water

## Summary
Cardiolipin (CL) is an important component of the inner mitochondrial membrane where it constitutes about 20% of the total lipid composition. It is essential for the optimal function of numerous enzymes that are involved in mitochondrial energy metabolism (Wikipedia). Cardiolipin biosynthesis occurs mainly in the mitochondria, but there also exists an alternative synthesis route for CDP-diacylglycerol that takes place in the endoplasmic reticulum. This second route may supplement this pathway. All membrane-localized enzymes are coloured dark green in the image. First, dihydroxyacetone phosphate (or glycerone phosphate) from glycolysis is used by the cytosolic enzyme glycerol-3-phosphate dehydrogenase [NAD(+)] to synthesize sn-glycerol 3-phosphate. Second, the mitochondrial outer membrane enzyme glycerol-3-phosphate acyltransferase esterifies an acyl-group to the sn-1 position of sn-glycerol 3-phosphate to form 1-acyl-sn-glycerol 3-phosphate (lysophosphatidic acid or LPA). Third, the enzyme 1-acyl-sn-glycerol-3-phosphate acyltransferase converts LPA into phosphatidic acid (PA or 1,2-diacyl-sn-glycerol 3-phosphate) by esterifying an acyl-group to the sn-2 position of the glycerol backbone. PA is then transferred to the inner mitochondrial membrane to continue cardiolipin synthesis. Fourth, magnesium-dependent phosphatidate cytidylyltransferase catalyzes the conversion of PA into CDP-diacylglycerol. Fifth, CDP-diacylglycerol--glycerol-3-phosphate 3-phosphatidyltransferase synthesizes phosphatidylglycerophosphate (PGP). Sixth, phosphatidylglycerophosphatase and protein-tyrosine phosphatase dephosphorylates PGP to form phosphatidylglycerol (PG). Last, cardiolipin synthase catalyzes the synthesis of cardiolipin by transferring a phosphatidyl group from a second CDP-diacylglycerol to PG. It requires a divalent metal cation cofactor.

## References
PMID 16678169, PMID 21173190, PMID 22409430, PMID 18238778, PMID 16460752, PMID 24549054, PMID 7772607, PMID 14702039, PMID 17974005